Lreu_LR19 (Lactobacillus_reuteri_MM41A_GEM): Cell Envelope Biosynthesis
Organism: Limosilactobacillus reuteri
88 reactions and 41 genes.
The model file names no subsystems; reactions are grouped by the subsystem or pathway that their identifiers have in BiGG, VMH, KEGG or MetaCyc, so a group may be only a fragment of its pathway.

1. 3-oxoacyl-[acyl-carrier-protein] reductase (n-C12:1) (3OAR121), EC 1.1.1.100
   3-oxo-cis-dodec-5-enoyl-[acyl-carrier protein] + H+ + NADPH → (R)-3-hydroxy-cis-dodec-5-enoyl-[acyl-carrier protein] + NADP+  (cytosol)
   Genes: DKZ27_07805

2. 3-hydroxyacyl-[acyl-carrier-protein] dehydratase (n-C12:1) (3HAD121), EC 4.2.1.61
   (R)-3-hydroxy-cis-dodec-5-enoyl-[acyl-carrier protein] → H2O + Trans-3-cis-5-dodecenoyl-[acyl-carrier protein]  (cytosol)
   Genes: b0954_missing or DKZ27_07820

3. Enoyl-[acyl-carrier-protein] reductase (NADH) (n-C12:1) (EAR121x), EC 1.3.1.9
   H+ + NADH + Trans-3-cis-5-dodecenoyl-[acyl-carrier protein] → Cis-dodec-5-enoyl-[acyl-carrier protein] (n-C12:1) + NAD+  (cytosol)
   Genes: DKZ27_07840

4. Enoyl-[acyl-carrier-protein] reductase (NADPH) (n-C12:1) (EAR121y), EC 1.3.1.10
   H+ + NADPH + Trans-3-cis-5-dodecenoyl-[acyl-carrier protein] → Cis-dodec-5-enoyl-[acyl-carrier protein] (n-C12:1) + NADP+  (cytosol)
   Genes: DKZ27_07840

5. 3-oxoacyl-[acyl-carrier-protein] reductase (n-C14:1) (3OAR141), EC 1.1.1.100
   3-oxo-cis-myristol-7-eoyl-[acyl-carrier protein] + H+ + NADPH → (R)-3-hydroxy-cis-myristol-7-eoyl-[acyl-carrier protein] + NADP+  (cytosol)
   Genes: DKZ27_07805

6. 3-hydroxyacyl-[acyl-carrier-protein] dehydratase (n-C14:1) (3HAD141), EC 4.2.1.61
   (R)-3-hydroxy-cis-myristol-7-eoyl-[acyl-carrier protein] → H2O + Trans-3-cis-7-myristoleoyl-[acyl-carrier protein]  (cytosol)
   Genes: b0954_missing or DKZ27_07820

7. Enoyl-[acyl-carrier-protein] reductase (NADH) (n-C14:1) (EAR141x), EC 1.3.1.9
   H+ + NADH + Trans-3-cis-7-myristoleoyl-[acyl-carrier protein] → NAD+ + Cis-tetradec-7-enoyl-[acyl-carrier protein] (n-C14:1)  (cytosol)
   Genes: DKZ27_07840

8. fatty-acyl-ACP hydrolase (FA141ACPHi), EC 3.1.2.14
   H2O + Cis-tetradec-7-enoyl-[acyl-carrier protein] (n-C14:1) ⇌ Acyl carrier protein + H+ + tetradecenoate (n-C14:1)  (cytosol)
   Genes: DKZ27_01030

9. fatty-acyl-ACP hydrolase (FA120ACPHi), EC 3.1.2.21
   Dodecanoyl-ACP (n-C12:0ACP) + H2O ⇌ Acyl carrier protein + Dodecanoate + H+  (cytosol)
   Genes: DKZ27_01030

10. fatty-acyl-ACP hydrolase (FA140ACPHi), EC 3.1.2.14
   H2O + Myristoyl-ACP (n-C14:0ACP) ⇌ Acyl carrier protein + H+ + tetradecanoate  (cytosol)
   Genes: DKZ27_01030

11. fatty-acyl-ACP hydrolase (FA160ACPHi), EC 3.1.2.14
   H2O + Palmitoyl-ACP (n-C16:0ACP) ⇌ Acyl carrier protein + H+ + Hexadecanoate (n-C16:0)  (cytosol)
   Genes: DKZ27_01030

12. fatty-acyl-ACP hydrolase (FA161ACPHi), EC 3.1.2.14
   H2O + Hexadecanoyl acyl carrier protein ⇌ Acyl carrier protein + H+ + hexadecenoate (n-C16:1)  (cytosol)
   Genes: DKZ27_01030

13. Enoyl-[acyl-carrier-protein] reductase (NADPH) (n-C14:1) (EAR141y), EC 1.3.1.10
   H+ + NADPH + Trans-3-cis-7-myristoleoyl-[acyl-carrier protein] → NADP+ + Cis-tetradec-7-enoyl-[acyl-carrier protein] (n-C14:1)  (cytosol)
   Genes: DKZ27_07840

14. 3-oxoacyl-[acyl-carrier-protein] reductase (n-C16:1) (3OAR161), EC 1.1.1.100
   3-oxo-cis-palm-9-eoyl-[acyl-carrier protein] + H+ + NADPH → (R)-3-hydroxy-cis-palm-9-eoyl-[acyl-carrier protein] + NADP+  (cytosol)
   Genes: DKZ27_07805

15. 3-hydroxyacyl-[acyl-carrier-protein] dehydratase (n-C16:1) (3HAD161), EC 4.2.1.61
   (R)-3-hydroxy-cis-palm-9-eoyl-[acyl-carrier protein] → H2O + Trans-3-cis-9-palmitoleoyl-[acyl-carrier protein]  (cytosol)
   Genes: b0954_missing or DKZ27_07820

16. Enoyl-[acyl-carrier-protein] reductase (NADH) (n-C16:1) (EAR161x), EC 1.3.1.9
   H+ + NADH + Trans-3-cis-9-palmitoleoyl-[acyl-carrier protein] → Hexadecanoyl acyl carrier protein + NAD+  (cytosol)
   Genes: DKZ27_07840

17. 3-oxoacyl-[acyl-carrier-protein] synthase (n-C18:1) (3OAS181), EC 2.3.1.179
   H+ + Hexadecanoyl acyl carrier protein + Malonyl acyl carrier protein → 3-oxo-cis-vacc-11-enoyl-[acyl-carrier protein] + Acyl carrier protein + CO2  (cytosol)
   Genes: DKZ27_07810

18. 3-oxoacyl-[acyl-carrier-protein] reductase (n-C18:1) (3OAR181), EC 1.1.1.100
   3-oxo-cis-vacc-11-enoyl-[acyl-carrier protein] + H+ + NADPH → (R)-3-hydroxy-cis-vacc-11-enoyl-[acyl-carrier protein] + NADP+  (cytosol)
   Genes: DKZ27_07805

19. 3-hydroxyacyl-[acyl-carrier-protein] dehydratase (n-C18:1) (3HAD181), EC 4.2.1.61
   (R)-3-hydroxy-cis-vacc-11-enoyl-[acyl-carrier protein] → H2O + Trans-3-cis-11-vacceoyl-[acyl-carrier protein]  (cytosol)
   Genes: b0954_missing or DKZ27_07820

20. Enoyl-[acyl-carrier-protein] reductase (NADH) (n-C18:1) (EAR181x), EC 1.3.1.9
   H+ + NADH + Trans-3-cis-11-vacceoyl-[acyl-carrier protein] → NAD+ + Cis Octadec 2 enoyl acyl carrier protein  (cytosol)
   Genes: DKZ27_07840

21. Enoyl-[acyl-carrier-protein] reductase (NADPH) (n-C18:1) (EAR181y), EC 1.3.1.10
   H+ + NADPH + Trans-3-cis-11-vacceoyl-[acyl-carrier protein] → NADP+ + Cis Octadec 2 enoyl acyl carrier protein  (cytosol)
   Genes: DKZ27_07840

22. Enoyl-[acyl-carrier-protein] reductase (NADPH) (n-C16:1) (EAR161y), EC 1.3.1.10
   H+ + NADPH + Trans-3-cis-9-palmitoleoyl-[acyl-carrier protein] → Hexadecanoyl acyl carrier protein + NADP+  (cytosol)
   Genes: DKZ27_07840

23. 3-oxoacyl-[acyl-carrier-protein] reductase (n-C4:0) (3OAR40), EC 1.1.1.100
   Acetoacetyl acyl carrier protein + H+ + NADPH ⇌ (3R)-3-Hydroxyacyl-[acyl-carrier protein] + NADP+  (cytosol)
   Genes: DKZ27_07805

24. 3-hydroxyacyl-[acyl-carrier-protein] dehydratase (n-C4:0) (3HAD40), EC 4.2.1.58
   (3R)-3-Hydroxyacyl-[acyl-carrier protein] → But 2 enoyl acyl carrier protein + H2O  (cytosol)
   Genes: b0954_missing or DKZ27_07820

25. Enoyl-[acyl-carrier-protein] reductase (NADH) (n-C4:0) (EAR40x), EC 2.3.1.-
   But 2 enoyl acyl carrier protein + H+ + NADH → Butyryl acyl carrier protein + NAD+  (cytosol)
   Genes: DKZ27_07840

26. 3-oxoacyl-[acyl-carrier-protein] synthase (n-C6:0) (3OAS60), EC 2.3.1.86
   Butyryl acyl carrier protein + H+ + Malonyl acyl carrier protein → 3-Oxohexanoyl-[acyl-carrier protein] + Acyl carrier protein + CO2  (cytosol)
   Genes: DKZ27_07810 or b2323_missing

27. 3-oxoacyl-[acyl-carrier-protein] reductase (n-C6:0) (3OAR60), EC 1.1.1.100, 2.3.1.-, 2.3.1.85, 2.3.1.86
   3-Oxohexanoyl-[acyl-carrier protein] + H+ + NADPH ⇌ (R)-3-Hydroxyhexanoyl-[acyl-carrier protein] + NADP+  (cytosol)
   Genes: DKZ27_07805

28. 3-hydroxyacyl-[acyl-carrier-protein] dehydratase (n-C6:0) (3HAD60), EC 2.3.1.-, 2.3.1.85, 2.3.1.86, 4.2.1.58, 4.2.1.59
   (R)-3-Hydroxyhexanoyl-[acyl-carrier protein] → H2O + Trans-Hex-2-enoyl-[acyl-carrier protein]  (cytosol)
   Genes: b0954_missing or DKZ27_07820

29. Enoyl-[acyl-carrier-protein] reductase (NADH) (n-C6:0) (EAR60x), EC 2.3.1.-
   H+ + NADH + Trans-Hex-2-enoyl-[acyl-carrier protein] → Hexanoyl acyl carrier protein + NAD+  (cytosol)
   Genes: DKZ27_07840

30. 3-oxoacyl-[acyl-carrier-protein] synthase (n-C8:0) (3OAS80), EC 2.3.1.86
   H+ + Hexanoyl acyl carrier protein + Malonyl acyl carrier protein → 3-Oxooctanoyl-[acyl-carrier protein] + Acyl carrier protein + CO2  (cytosol)
   Genes: b2323_missing or DKZ27_07810

31. 3-oxoacyl-[acyl-carrier-protein] reductase (n-C8:0) (3OAR80), EC 1.1.1.100, 2.3.1.-, 2.3.1.85, 2.3.1.86
   3-Oxooctanoyl-[acyl-carrier protein] + H+ + NADPH ⇌ (R)-3-Hydroxyoctanoyl-[acyl-carrier protein] + NADP+  (cytosol)
   Genes: DKZ27_07805

32. 3-hydroxyacyl-[acyl-carrier-protein] dehydratase (n-C8:0) (3HAD80), EC 2.3.1.-, 2.3.1.85, 2.3.1.86, 4.2.1.58, 4.2.1.59, 4.2.1.61
   (R)-3-Hydroxyoctanoyl-[acyl-carrier protein] → H2O + Trans-Oct-2-enoyl-[acyl-carrier protein]  (cytosol)
   Genes: b0954_missing or DKZ27_07820

33. Enoyl-[acyl-carrier-protein] reductase (NADH) (n-C8:0) (EAR80x), EC 2.3.1.-
   H+ + NADH + Trans-Oct-2-enoyl-[acyl-carrier protein] → NAD+ + Octanoyl acyl carrier protein  (cytosol)
   Genes: DKZ27_07840

34. 3-oxoacyl-[acyl-carrier-protein] synthase (n-C10:0) (3OAS100), EC 2.3.1.86
   H+ + Malonyl acyl carrier protein + Octanoyl acyl carrier protein → 3-Oxodecanoyl-[acyl-carrier protein] + Acyl carrier protein + CO2  (cytosol)
   Genes: b2323_missing or DKZ27_07810

35. 3-oxoacyl-[acyl-carrier-protein] reductase (n-C10:0) (3OAR100), EC 1.1.1.100, 2.3.1.-, 2.3.1.85, 2.3.1.86
   3-Oxodecanoyl-[acyl-carrier protein] + H+ + NADPH ⇌ (R)-3-Hydroxydecanoyl-[acyl-carrier protein] + NADP+  (cytosol)
   Genes: DKZ27_07805

36. 3-hydroxyacyl-[acyl-carrier-protein] dehydratase (n-C10:0) (3HAD100), EC 2.3.1.-, 2.3.1.85, 2.3.1.86, 4.2.1.58, 4.2.1.59, 4.2.1.60, 4.2.1.61
   (R)-3-Hydroxydecanoyl-[acyl-carrier protein] → H2O + Trans-Dec-2-enoyl-[acyl-carrier protein]  (cytosol)
   Genes: b0954_missing or DKZ27_07820

37. Enoyl-[acyl-carrier-protein] reductase (NADH) (n-C10:0) (EAR100x), EC 2.3.1.-
   H+ + NADH + Trans-Dec-2-enoyl-[acyl-carrier protein] → Decanoyl-ACP (n-C10:0ACP) + NAD+  (cytosol)
   Genes: DKZ27_07840

38. 3-oxoacyl-[acyl-carrier-protein] synthase (n-C12:0) (3OAS120), EC 2.3.1.86
   Decanoyl-ACP (n-C10:0ACP) + H+ + Malonyl acyl carrier protein → 3-Oxododecanoyl-[acyl-carrier protein] + Acyl carrier protein + CO2  (cytosol)
   Genes: DKZ27_07810 or b2323_missing

39. 3-oxoacyl-[acyl-carrier-protein] reductase (n-C12:0) (3OAR120), EC 1.1.1.100, 2.3.1.-, 2.3.1.85, 2.3.1.86
   3-Oxododecanoyl-[acyl-carrier protein] + H+ + NADPH ⇌ (R)-3-Hydroxydodecanoyl-[acyl-carrier protein] + NADP+  (cytosol)
   Genes: DKZ27_07805

40. 3-hydroxyacyl-[acyl-carrier-protein] dehydratase (n-C12:0) (3HAD120), EC 2.3.1.-, 2.3.1.85, 2.3.1.86, 4.2.1.58, 4.2.1.59, 4.2.1.60, 4.2.1.61
   (R)-3-Hydroxydodecanoyl-[acyl-carrier protein] → H2O + Trans-Dodec-2-enoyl-[acyl-carrier protein]  (cytosol)
   Genes: DKZ27_07820 or b0954_missing

41. Enoyl-[acyl-carrier-protein] reductase (NADH) (n-C12:0) (EAR120x), EC 2.3.1.-
   H+ + NADH + Trans-Dodec-2-enoyl-[acyl-carrier protein] → Dodecanoyl-ACP (n-C12:0ACP) + NAD+  (cytosol)
   Genes: DKZ27_07840

42. 3-oxoacyl-[acyl-carrier-protein] synthase (n-C14:0) (3OAS140), EC 2.3.1.86
   Dodecanoyl-ACP (n-C12:0ACP) + H+ + Malonyl acyl carrier protein → 3-Oxotetradecanoyl-[acyl-carrier protein] + Acyl carrier protein + CO2  (cytosol)
   Genes: b2323_missing or DKZ27_07810

43. 3-oxoacyl-[acyl-carrier-protein] reductase (n-C14:0) (3OAR140), EC 1.1.1.100, 2.3.1.-, 2.3.1.85, 2.3.1.86
   3-Oxotetradecanoyl-[acyl-carrier protein] + H+ + NADPH ⇌ (R)-3-Hydroxytetradecanoyl-[acyl-carrier protein] + NADP+  (cytosol)
   Genes: DKZ27_07805

44. 3-hydroxyacyl-[acyl-carrier-protein] dehydratase (n-C14:0) (3HAD140), EC 2.3.1.-, 2.3.1.85, 2.3.1.86, 4.2.1.59, 4.2.1.61
   (R)-3-Hydroxytetradecanoyl-[acyl-carrier protein] → H2O + Trans-Tetradec-2-enoyl-[acyl-carrier protein]  (cytosol)
   Genes: b0954_missing or DKZ27_07820

45. Enoyl-[acyl-carrier-protein] reductase (NADH) (n-C14:0) (EAR140x), EC 2.3.1.-
   H+ + NADH + Trans-Tetradec-2-enoyl-[acyl-carrier protein] → Myristoyl-ACP (n-C14:0ACP) + NAD+  (cytosol)
   Genes: DKZ27_07840

46. 3-oxoacyl-[acyl-carrier-protein] synthase (n-C16:0) (3OAS160), EC 2.3.1.86
   H+ + Malonyl acyl carrier protein + Myristoyl-ACP (n-C14:0ACP) → 3-Oxohexadecanoyl-[acyl-carrier protein] + Acyl carrier protein + CO2  (cytosol)
   Genes: b2323_missing or DKZ27_07810

47. 3-oxoacyl-[acyl-carrier-protein] reductase (n-C16:0) (3OAR160), EC 1.1.1.100, 2.3.1.-, 2.3.1.85, 2.3.1.86
   3-Oxohexadecanoyl-[acyl-carrier protein] + H+ + NADPH ⇌ R-3-hydroxypalmitoyl-[acyl-carrier protein] + NADP+  (cytosol)
   Genes: DKZ27_07805

48. 3-hydroxyacyl-[acyl-carrier-protein] dehydratase (n-C16:0) (3HAD160), EC 2.3.1.-, 2.3.1.85, 2.3.1.86, 4.2.1.59, 4.2.1.61
   R-3-hydroxypalmitoyl-[acyl-carrier protein] → H2O + Trans-Hexadec-2-enoyl-[acyl-carrier protein]  (cytosol)
   Genes: b0954_missing or DKZ27_07820

49. Enoyl-[acyl-carrier-protein] reductase (NADH) (n-C16:0) (EAR160x), EC 1.3.1.9
   H+ + NADH + Trans-Hexadec-2-enoyl-[acyl-carrier protein] → NAD+ + Palmitoyl-ACP (n-C16:0ACP)  (cytosol)
   Genes: DKZ27_07840

50. 3-oxoacyl-[acyl-carrier-protein] synthase (n-C18:0) (3OAS180), EC 2.3.1.41
   H+ + Malonyl acyl carrier protein + Palmitoyl-ACP (n-C16:0ACP) → 3-Oxooctadecanoyl-[acyl-carrier protein] + Acyl carrier protein + CO2  (cytosol)
   Genes: DKZ27_07810 or b2323_missing

51. 3-oxoacyl-[acyl-carrier-protein] reductase (n-C18:0) (3OAR180), EC 1.1.1.100
   3-Oxooctadecanoyl-[acyl-carrier protein] + H+ + NADPH ⇌ (R)-3-Hydroxyoctadecanoyl-[acyl-carrier protein] + NADP+  (cytosol)
   Genes: DKZ27_07805

52. 3-hydroxyacyl-[acyl-carrier-protein] dehydratase (n-C18:0) (3HAD180), EC 2.3.1.-, 4.2.1.-, 4.2.1.61
   (R)-3-Hydroxyoctadecanoyl-[acyl-carrier protein] → H2O + Trans-octadec-2-enoyl-[acyl-carrier protein]  (cytosol)
   Genes: b0954_missing or DKZ27_07820

53. Enoyl-[acyl-carrier-protein] reductase (NADH) (n-C18:0) (EAR180x), EC 1.3.1.9
   H+ + NADH + Trans-octadec-2-enoyl-[acyl-carrier protein] → NAD+ + Octadecanoyl-ACP (n-C18:0ACP)  (cytosol)
   Genes: DKZ27_07840

54. Enoyl-[acyl-carrier-protein] reductase (NADPH) (n-C18:0) (EAR180y), EC 1.3.1.10
   H+ + NADPH + Trans-octadec-2-enoyl-[acyl-carrier protein] → NADP+ + Octadecanoyl-ACP (n-C18:0ACP)  (cytosol)
   Genes: DKZ27_07840

55. Enoyl-[acyl-carrier-protein] reductase (NADPH) (n-C16:0) (EAR160y), EC 1.3.1.10
   H+ + NADPH + Trans-Hexadec-2-enoyl-[acyl-carrier protein] → NADP+ + Palmitoyl-ACP (n-C16:0ACP)  (cytosol)
   Genes: DKZ27_07840

56. Enoyl-[acyl-carrier-protein] reductase (NADPH) (n-C14:0) (EAR140y), EC 2.3.1.86
   H+ + NADPH + Trans-Tetradec-2-enoyl-[acyl-carrier protein] → Myristoyl-ACP (n-C14:0ACP) + NADP+  (cytosol)
   Genes: DKZ27_07840

57. Enoyl-[acyl-carrier-protein] reductase (NADPH) (n-C12:0) (EAR120y), EC 2.3.1.86
   H+ + NADPH + Trans-Dodec-2-enoyl-[acyl-carrier protein] → Dodecanoyl-ACP (n-C12:0ACP) + NADP+  (cytosol)
   Genes: DKZ27_07840

58. Enoyl-[acyl-carrier-protein] reductase (NADPH) (n-C10:0) (EAR100y), EC 2.3.1.86
   H+ + NADPH + Trans-Dec-2-enoyl-[acyl-carrier protein] → Decanoyl-ACP (n-C10:0ACP) + NADP+  (cytosol)
   Genes: DKZ27_07840

59. Enoyl-[acyl-carrier-protein] reductase (NADPH) (n-C8:0) (EAR80y), EC 2.3.1.86
   H+ + NADPH + Trans-Oct-2-enoyl-[acyl-carrier protein] → NADP+ + Octanoyl acyl carrier protein  (cytosol)
   Genes: DKZ27_07840

60. Enoyl-[acyl-carrier-protein] reductase (NADPH) (n-C6:0) (EAR60y), EC 2.3.1.86
   H+ + NADPH + Trans-Hex-2-enoyl-[acyl-carrier protein] → Hexanoyl acyl carrier protein + NADP+  (cytosol)
   Genes: DKZ27_07840

61. Enoyl-[acyl-carrier-protein] reductase (NADPH) (n-C4:0) (EAR40y), EC 2.3.1.86
   But 2 enoyl acyl carrier protein + H+ + NADPH → Butyryl acyl carrier protein + NADP+  (cytosol)
   Genes: DKZ27_07840

62. D-alanine-D-alanine ligase (reversible) (ALAALAr), EC 6.3.2.4
   2 D-Alanine + ATP ⇌ ADP + D-Alanyl-D-alanine + H+ + Phosphate  (cytosol)
   Genes: DKZ27_09110 or b0092_missing

63. UDP-N-acetylmuramoyl-L-alanyl-D-glutamyl-meso-2,6-diaminopimeloyl-D-alanyl-D-alanine synthetase (UGMDDS), EC 6.3.2.10
   D-Alanyl-D-alanine + ATP + UDP-N-acetylmuramoyl-L-alanyl-D-gamma-glutamyl-meso-2,6-diaminopimelate → ADP + H+ + Phosphate + UDP-N-acetylmuramoyl-L-alanyl-D-glutamyl-meso-2,6-diaminopimeloyl-D-alanyl-D-alanine  (cytosol)
   Genes: DKZ27_03650

64. Phospho-N-acetylmuramoyl-pentapeptide-transferase (meso-2,6-diaminopimelate) (PAPPT3), EC 2.7.8.13
   Undecaprenyl phosphate + UDP-N-acetylmuramoyl-L-alanyl-D-glutamyl-meso-2,6-diaminopimeloyl-D-alanyl-D-alanine → Undecaprenyl-diphospho-N-acetylmuramoyl-L-alanyl-D-glutamyl-meso-2,6-diaminopimeloyl-D-alanyl-D-alanine + UMP  (cytosol)
   Genes: DKZ27_02725

65. UDP-N-acetylglucosamine-N-acetylmuramyl-(pentapeptide)pyrophosphoryl-undecaprenol N-acetylglucosamine transferase (UAGPT3), EC 2.4.1.227
   UDP-N-acetyl-D-glucosamine + Undecaprenyl-diphospho-N-acetylmuramoyl-L-alanyl-D-glutamyl-meso-2,6-diaminopimeloyl-D-alanyl-D-alanine → H+ + Undecaprenyl-diphospho-N-acetylmuramoyl-(N-acetylglucosamine)-L-ala-D-glu-meso-2,6-diaminopimeloyl-D-ala-D-ala + UDP  (cytosol)
   Genes: DKZ27_02715

66. Undecaprenyl-phosphate glucose phosphotransferase (UDPGPT)
   Undecaprenyl phosphate + UDPglucose ⇌ Undecaprenol-diphosphate-glucose + UMP  (cytosol)
   Genes: DKZ27_09675

67. Glucosamine-1-phosphate N-acetyltransferase (G1PACT), EC 2.3.1.157, 2.3.1.4
   Acetyl-CoA + D-Glucosamine 1-phosphate → N-Acetyl-D-glucosamine 1-phosphate + CoA + H+  (cytosol)
   Genes: DKZ27_02335

68. UDP-N-acetylglucosamine diphosphorylase (UAGDP), EC 2.7.7.23
   N-Acetyl-D-glucosamine 1-phosphate + H+ + UTP → Diphosphate + UDP-N-acetyl-D-glucosamine  (cytosol)
   Genes: DKZ27_02335

69. Poly-?-1,6-N-acetyl-D-glucosamine synthase (PUACGAMS)
   Poly-?-1,6-N-acetyl-D-glucosamine + UDP ⇌ UDP-N-acetyl-D-glucosamine  (cytosol)
   Genes: b1021_missing and DKZ27_07680

70. UDP-N-acetylglucosamine 2-epimerase (UAG2E), EC 5.1.3.14
   UDP-N-acetyl-D-glucosamine ⇌ UDP-N-acetyl-D-mannosamine  (cytosol)
   Genes: DKZ27_00910 or DKZ27_04185

71. UDP-N-acetylglucosamine 1-carboxyvinyltransferase (UAGCVT), EC 2.5.1.7
   Phosphoenolpyruvate + UDP-N-acetyl-D-glucosamine → Phosphate + UDP-N-acetyl-3-O-(1-carboxyvinyl)-D-glucosamine  (cytosol)
   Genes: DKZ27_10475 or DKZ27_03710

72. UDP-N-acetylenolpyruvoylglucosamine reductase (UAPGR), EC 1.3.1.98
   H+ + NADPH + UDP-N-acetyl-3-O-(1-carboxyvinyl)-D-glucosamine → NADP+ + UDP-N-acetylmuramate  (cytosol)
   Genes: DKZ27_11020

73. UDP-N-acetylmuramoyl-L-alanine synthetase (UAMAS), EC 6.3.2.8
   L-Alanine + ATP + UDP-N-acetylmuramate → ADP + H+ + Phosphate + UDP-N-acetylmuramoyl-L-alanine  (cytosol)
   Genes: DKZ27_03450

74. UDP-N-acetylmuramoyl-L-alanyl-D-glutamate synthetase (UAMAGS), EC 6.3.2.9
   ATP + D-Glutamate + UDP-N-acetylmuramoyl-L-alanine → ADP + H+ + Phosphate + UDP-N-acetylmuramoyl-L-alanyl-D-glutamate  (cytosol)
   Genes: DKZ27_02720

75. UDP-N-acetylmuramoyl-L-alanyl-D-glutamyl-meso-2,6-diaminopimelate synthetase (UAAGDS), EC 6.3.2.13
   Meso-2,6-Diaminoheptanedioate + ATP + UDP-N-acetylmuramoyl-L-alanyl-D-glutamate → ADP + H+ + Phosphate + UDP-N-acetylmuramoyl-L-alanyl-D-gamma-glutamyl-meso-2,6-diaminopimelate  (cytosol)
   Genes: DKZ27_05790 or DKZ27_06025

76. Glucose 1 phosphate thymidylyltransferase (G1PTMT)
   DTTP + D-Glucose 1-phosphate + H+ → DTDPglucose + Diphosphate  (cytosol)
   Genes: DKZ27_10145 or DKZ27_07455

77. DTDPglucose 4,6-dehydratase (TDPGDH), EC 4.2.1.46
   DTDPglucose → DTDP-4-dehydro-6-deoxy-D-glucose + H2O  (cytosol)
   Genes: DKZ27_10960 or b2041_missing

78. DTDP-4-dehydrorhamnose 3,5-epimerase (TDPDRE), EC 5.1.3.13
   DTDP-4-dehydro-6-deoxy-D-glucose → DTDP-4-dehydro-6-deoxy-L-mannose  (cytosol)
   Genes: DKZ27_10955

79. DTDP 4 dehydrorhamnose reductase (TDPDRR), EC 1.1.1.133
   DTDP 6 deoxy L mannose + NADP+ ⇌ DTDP-4-dehydro-6-deoxy-L-mannose + H+ + NADPH  (cytosol)
   Genes: DKZ27_03185

80. Glucose-1-phosphate thymidylyltransferase (G1PTT), EC 2.7.7.24
   DTTP + D-Glucose 1-phosphate + H+ → DTDPglucose + Diphosphate  (cytosol)
   Genes: DKZ27_10145 or b3789_missing

81. UTP-glucose-1-phosphate uridylyltransferase (irreversible) (GALUi), EC 2.7.7.64, 2.7.7.9
   D-Glucose 1-phosphate + H+ + UTP ⇌ Diphosphate + UDPglucose  (cytosol)
   Genes: DKZ27_03365

82. Glutamine-fructose-6-phosphate transaminase (GF6PTA), EC 2.6.1.16
   D-Fructose 6-phosphate + L-Glutamine → D-Glucosamine 6-phosphate + L-Glutamate  (cytosol)
   Genes: DKZ27_09450

83. Phosphoglucosamine mutase (PGAMT), EC 5.4.2.10
   D-Glucosamine 1-phosphate ⇌ D-Glucosamine 6-phosphate  (cytosol)
   Genes: DKZ27_09445

84. Glutamate racemase (GLUR), EC 5.1.1.3
   D-Glutamate ⇌ L-Glutamate  (cytosol)
   Genes: DKZ27_10130

85. Myo-inositol 1-phosphatase (MI1PP), EC 3.1.3.25
   H2O + 1D-myo-Inositol 1-phosphate → Myo-Inositol + Phosphate  (cytosol)
   Genes: DKZ27_05040 or DKZ27_02815

86. Undecaprenyl-diphosphatase (UDCPDP)
   H2O + Undecaprenyl diphosphate → H+ + Phosphate + Undecaprenyl phosphate  (cytosol)

87. UDPgalactopyranose mutase (UDPGALM), EC 5.4.99.9
   UDPgalactose → UDP-D-galacto-1,4-furanose  (cytosol)
   Genes: DKZ27_07425 or lp_1219_missing

88. ?-D-xyloside xylohydrolase (XYHDL)
   H2O + Isoprimeverose → D-Glucose + D-Xylose  (cytosol)
   Genes: DKZ27_08885